# Biosynthesis of cofactors - Aquisalimonas sp. 2447 (part 2 of 2)
KEGG pathway nax01240
Organism: Aquisalimonas sp. 2447 (Prokaryotes > Bacteria > other Gammaproteobacteria > Aquisalimonas)
Derived from the reference map by orthology, which does not show that the pathway is active here.

[Cobalamin biosynthesis, anaerobic, uroporphyrinogen III => sirohydrochlorin => cobyrinate a,c-diamide (module M00924, partly present)]
(7) Cobalt-precorrin 5A => Cobalt-precorrin 5B. Cobalt-precorrin 5A + H2O <=> Cobalt-precorrin 5B + Acetaldehyde (R07772, EC 3.7.1.12). Catalysed by cobalt-precorrin 5A hydrolase: HC341_18405.
(8) Cobalt-precorrin 5B => Cobalt-precorrin 6. Cobalt-precorrin 5B + S-Adenosyl-L-methionine <=> Cobalt-precorrin 6 + S-Adenosyl-L-homocysteine (R07773, EC 2.1.1.195). Catalysed by cobalt-precorrin-5B (C1)-methyltransferase: HC341_18450.
(9) Cobalt-precorrin 6 => Cobalt-dihydro-precorrin 6. Cobalt-precorrin 6 + NADH + H+ <=> Cobalt-dihydro-precorrin 6 + NAD+ (R05812, EC 1.3.1.106). Catalysed by precorrin-6A/cobalt-precorrin-6A reductase: HC341_18415.
(10) Cobalt-dihydro-precorrin 6 => Cobalt-precorrin 7. Cobalt-dihydro-precorrin 6 + S-Adenosyl-L-methionine <=> Cobalt-precorrin 7 + S-Adenosyl-L-homocysteine + CO2 (R07774, EC 2.1.1.196). Catalysed by precorrin-6B C5,15-methyltransferase / cobalt-precorrin-6B C5,C15-methyltransferase: cbiE (HC341_18410).
(11) Cobalt-precorrin 7 => Cobalt-precorrin 8. Cobalt-precorrin 7 + S-Adenosyl-L-methionine <=> Cobalt-precorrin 8 + S-Adenosyl-L-homocysteine (R07775, EC 2.1.1.289). Catalysed by precorrin-6B C5,15-methyltransferase / cobalt-precorrin-6B C5,C15-methyltransferase: cbiE.
(12) Cobalt-precorrin 8 <=> Cobyrinate (R05814, EC 5.4.99.60). Catalysed by precorrin-8X/cobalt-precorrin-8 methylmutase: HC341_18430.
(13) Cobyrinate => Cob(II)yrinate a,c diamide. Cobyrinate + 2 L-Glutamine + 2 ATP + 2 H2O <=> Cob(II)yrinate a,c diamide + 2 L-Glutamate + 2 ADP + 2 Orthophosphate (R05815, EC 6.3.5.11). Catalysed by cobyrinic acid a,c-diamide synthase: HC341_00600.

[Cobalamin biosynthesis, aerobic, uroporphyrinogen III => precorrin 2 => cobyrinate a,c-diamide (module M00925, partly present)]
(1) Uroporphyrinogen III => Precorrin 2. Reaction R03194 (cobA, HC341_00225), as in step 6 of module M00846.
(2) Precorrin 2 => Precorrin 3A. S-Adenosyl-L-methionine + Precorrin 2 <=> S-Adenosyl-L-homocysteine + Precorrin 3A + H+ (R03948, EC 2.1.1.130). Catalysed by precorrin-2/cobalt-factor-2 C20-methyltransferase: HC341_18425.
(3) Precorrin 3A => Precorrin 3B. Precorrin 3A + Oxygen + NADH + H+ <=> Precorrin 3B + NAD+ + H2O (R05217, EC 1.14.13.83). Catalysed by precorrin-3B synthase: cobG (HC341_18435).
(4) Precorrin 3B => Precorrin 4. S-Adenosyl-L-methionine + Precorrin 3B <=> S-Adenosyl-L-homocysteine + Precorrin 4 (R05180, EC 2.1.1.131). Catalysed by precorrin-3B C17-methyltransferase / cobalt-factor III methyltransferase: cobJ.
(5) Precorrin 4 => Precorrin 5. S-Adenosyl-L-methionine + Precorrin 4 <=> S-Adenosyl-L-homocysteine + Precorrin 5 (R05181, EC 2.1.1.133). Catalysed by precorrin-4/cobalt-precorrin-4 C11-methyltransferase: cobM.
(6) Precorrin 5 => Precorrin 6X. Reaction R05219. No gene is listed for this step.
(7) Precorrin 6X => Precorrin 6Y. Precorrin 6Y + NADP+ <=> Precorrin 6X + NADPH + H+ (R05150, EC 1.3.1.54). Catalysed by precorrin-6A/cobalt-precorrin-6A reductase: HC341_18415.
(8) Precorrin 6Y => Precorrin 8X. 2 S-Adenosyl-L-methionine + Precorrin 6Y <=> 2 S-Adenosyl-L-homocysteine + Precorrin 8X + CO2 (R05149, EC 2.1.1.132). Catalysed by precorrin-6B C5,15-methyltransferase / cobalt-precorrin-6B C5,C15-methyltransferase: cbiE.
(9) Precorrin 8X <=> Hydrogenobyrinate (R05177, EC 5.4.99.61). Catalysed by precorrin-8X/cobalt-precorrin-8 methylmutase: HC341_18430.
(10) Hydrogenobyrinate => Hydrogenobyrinate a,c diamide. Hydrogenobyrinate + 2 L-Glutamine + 2 ATP + 2 H2O <=> Hydrogenobyrinate a,c diamide + 2 Orthophosphate + 2 L-Glutamate + 2 ADP (R05224, EC 6.3.5.9). Catalysed by cobyrinic acid a,c-diamide synthase: HC341_00600.
(11) Hydrogenobyrinate a,c diamide => Cob(II)yrinate a,c diamide. Hydrogenobyrinate a,c diamide + Cobalt ion + ATP + H2O <=> Cob(II)yrinate a,c diamide + Orthophosphate + ADP + H+ (R05227, EC 6.6.1.2). Catalysed by cobaltochelatase CobN: HC341_00570.

[Pimeloyl-ACP biosynthesis, BioC-BioH pathway, malonyl-ACP => pimeloyl-ACP (module M00572, partly present)]
(1) Malonyl-[acyl-carrier protein] => Malonyl-[acp] methyl ester. S-Adenosyl-L-methionine + Malonyl-[acyl-carrier protein] <=> S-Adenosyl-L-homocysteine + Malonyl-[acp] methyl ester (R09543, EC 2.1.1.197). Catalysed by malonyl-CoA O-methyltransferase: bioC (HC341_16815).
(2) Malonyl-[acp] methyl ester => 3-Ketoglutaryl-[acp] methyl ester. Malonyl-[acp] methyl ester + Malonyl-[acyl-carrier protein] <=> 3-Ketoglutaryl-[acp] methyl ester + CO2 + Acyl-carrier protein (R10115, EC 2.3.1.179, 2.3.1.41). Catalysed by 3-oxoacyl-[acyl-carrier-protein] synthase I: fabB (HC341_16750); 3-oxoacyl-[acyl-carrier-protein] synthase II: fabF (HC341_09955).
(3) 3-Ketoglutaryl-[acp] methyl ester => 3-Hydroxyglutaryl-[acp] methyl ester. 3-Ketoglutaryl-[acp] methyl ester + NADPH + H+ <=> 3-Hydroxyglutaryl-[acp] methyl ester + NADP+ (R10116, EC 1.1.1.100). Catalysed by 3-oxoacyl-[acyl-carrier protein] reductase: fabG (HC341_09965).
(4) 3-Hydroxyglutaryl-[acp] methyl ester => Enoylglutaryl-[acp] methyl ester. 3-Hydroxyglutaryl-[acp] methyl ester <=> Enoylglutaryl-[acp] methyl ester + H2O (R10117, EC 4.2.1.59). Catalysed by 3-hydroxyacyl-[acyl-carrier-protein] dehydratase: fabZ (HC341_10450).
(5) Enoylglutaryl-[acp] methyl ester => Glutaryl-[acp] methyl ester. Enoylglutaryl-[acp] methyl ester + NADPH + H+ <=> Glutaryl-[acp] methyl ester + NADP+ (R10118, EC 1.3.1.10). Catalysed by enoyl-[acyl-carrier protein] reductase I: HC341_12685, fabI (HC341_17115).
(6) Glutaryl-[acp] methyl ester => 3-Ketopimeloyl-[acp] methyl ester. Glutaryl-[acp] methyl ester + Malonyl-[acyl-carrier protein] <=> 3-Ketopimeloyl-[acp] methyl ester + CO2 + Acyl-carrier protein (R10119, EC 2.3.1.179, 2.3.1.41). Catalysed by 3-oxoacyl-[acyl-carrier-protein] synthase I: fabB; 3-oxoacyl-[acyl-carrier-protein] synthase II: fabF.
(7) 3-Ketopimeloyl-[acp] methyl ester => 3-Hydroxypimeloyl-[acp] methyl ester. 3-Ketopimeloyl-[acp] methyl ester + NADPH + H+ <=> 3-Hydroxypimeloyl-[acp] methyl ester + NADP+ (R10120, EC 1.1.1.100). Catalysed by 3-oxoacyl-[acyl-carrier protein] reductase: fabG.
(8) 3-Hydroxypimeloyl-[acp] methyl ester => Enoylpimeloyl-[acp] methyl ester. 3-Hydroxypimeloyl-[acp] methyl ester <=> Enoylpimeloyl-[acp] methyl ester + H2O (R10121, EC 4.2.1.59). Catalysed by 3-hydroxyacyl-[acyl-carrier-protein] dehydratase: fabZ.
(9) Enoylpimeloyl-[acp] methyl ester => Pimeloyl-[acyl-carrier protein] methyl ester. Enoylpimeloyl-[acp] methyl ester + NADPH + H+ <=> Pimeloyl-[acyl-carrier protein] methyl ester + NADP+ (R10122, EC 1.3.1.10). Catalysed by enoyl-[acyl-carrier protein] reductase I: HC341_12685, fabI.
(10) Pimeloyl-[acyl-carrier protein] methyl ester => Pimeloyl-[acyl-carrier protein]. Reaction R09725. No gene is listed for this step.

[Tetrahydrofolate biosynthesis, mediated by ribA and trpF, GTP => THF (module M00840, partly present)]
(1) GTP => 2,5-Diamino-6-(5-phospho-D-ribosylamino)pyrimidin-4(3H)-one. Reaction R00425 (ribA, ribB), as in step 1 of module M00125.
(2) 2,5-Diamino-6-(5-phospho-D-ribosylamino)pyrimidin-4(3H)-one => Dihydroneopterin phosphate. Reaction R11072. No gene is listed for this step.
(3) Dihydroneopterin phosphate => 7,8-Dihydroneopterin. Reaction R04621. No gene is listed for this step.
(4) 7,8-Dihydroneopterin => 6-(Hydroxymethyl)-7,8-dihydropterin. 7,8-Dihydroneopterin <=> Glycolaldehyde + 6-(Hydroxymethyl)-7,8-dihydropterin (R03504, EC 4.1.2.25). Catalysed by 7,8-dihydroneopterin aldolase/epimerase/oxygenase: folB (HC341_17820).
(5) 6-(Hydroxymethyl)-7,8-dihydropterin => 6-Hydroxymethyl-7,8-dihydropterin diphosphate. ATP + 6-(Hydroxymethyl)-7,8-dihydropterin <=> AMP + 6-Hydroxymethyl-7,8-dihydropterin diphosphate (R03503, EC 2.7.6.3). Catalysed by 2-amino-4-hydroxy-6-hydroxymethyldihydropteridine diphosphokinase: folK (HC341_12935), folK (HC341_17815).
(6) From the product of step 4: 6-(Hydroxymethyl)-7,8-dihydropterin => Dihydropteroate. 6-(Hydroxymethyl)-7,8-dihydropterin + 4-Aminobenzoate <=> Dihydropteroate + H2O (R03066, EC 2.5.1.15). Catalysed by dihydropteroate synthase: folP (HC341_02895).
(7) From the product of step 5: 6-Hydroxymethyl-7,8-dihydropterin diphosphate => Dihydropteroate. 6-Hydroxymethyl-7,8-dihydropterin diphosphate + 4-Aminobenzoate <=> Diphosphate + Dihydropteroate (R03067, EC 2.5.1.15). Catalysed by dihydropteroate synthase: folP.
(8) Dihydropteroate => Dihydrofolate. ATP + Dihydropteroate + L-Glutamate <=> ADP + Orthophosphate + Dihydrofolate (R02237, EC 6.3.2.12, 6.3.2.17). Catalysed by dihydrofolate synthase / folylpolyglutamate synthase: folC (HC341_05435).
(9) Dihydrofolate <=> Tetrahydrofolate. Tetrahydrofolate + NAD+ <=> Dihydrofolate + NADH + H+ (R00936, EC 1.5.1.3). Catalysed by dihydrofolate reductase: folA (HC341_15550). Alternatively: Tetrahydrofolate + NADP+ <=> Dihydrofolate + NADPH + H+ (R00939, EC 1.5.1.3). Catalysed by dihydrofolate reductase: folA.

[De novo pyrimidine biosynthesis, glutamine (+ PRPP) => UMP (module M00051, partly present)]
(1) L-Glutamine => Carbamoyl phosphate. 2 ATP + L-Glutamine + HCO3- + H2O <=> 2 ADP + Orthophosphate + L-Glutamate + Carbamoyl phosphate (R00575, EC 6.3.5.5). Catalysed by carbamoyl-phosphate synthase large subunit: carB (HC341_02865); carbamoyl-phosphate synthase small subunit: carA (HC341_02860).
(2) Carbamoyl phosphate => N-Carbamoyl-L-aspartate. Carbamoyl phosphate + L-Aspartate <=> Orthophosphate + N-Carbamoyl-L-aspartate (R01397, EC 2.1.3.2). Catalysed by aspartate carbamoyltransferase catalytic subunit: HC341_02510.
(3) N-Carbamoyl-L-aspartate => (S)-Dihydroorotate. (S)-Dihydroorotate + H2O <=> N-Carbamoyl-L-aspartate (R01993, EC 3.5.2.3). Catalysed by dihydroorotase: HC341_02505, pyrC (HC341_06730).
(4) (S)-Dihydroorotate => Orotate. (S)-Dihydroorotate + Quinone <=> Orotate + Hydroquinone (R01868, EC 1.3.5.2). Catalysed by dihydroorotate dehydrogenase: HC341_10190.
(5) Orotate + 5-Phospho-alpha-D-ribose 1-diphosphate => Orotidine 5'-phosphate. Orotidine 5'-phosphate + Diphosphate <=> Orotate + 5-Phospho-alpha-D-ribose 1-diphosphate (R01870, EC 2.4.2.10). Catalysed by orotate phosphoribosyltransferase: pyrE (HC341_17370).
(6) Orotidine 5'-phosphate => UMP. Orotidine 5'-phosphate <=> UMP + CO2 (R00965, EC 4.1.1.23). Catalysed by orotidine-5'-phosphate decarboxylase: pyrF (HC341_05040).

[Pyridoxal phosphate biosynthesis, erythrose-4P => pyridoxal-P (module M00124, partly present)]
(1) D-Erythrose 4-phosphate <=> 4-Phospho-D-erythronate. D-Erythrose 4-phosphate + NAD+ + H2O <=> 4-Phospho-D-erythronate + NADH + H+ (R01825, EC 1.2.1.72). Catalysed by D-erythrose 4-phosphate dehydrogenase: HC341_02620.
(2) 4-Phospho-D-erythronate <=> 2-Oxo-3-hydroxy-4-phosphobutanoate. Reaction R04210. No gene is listed for this step.
(3) 2-Oxo-3-hydroxy-4-phosphobutanoate <=> O-Phospho-4-hydroxy-L-threonine. O-Phospho-4-hydroxy-L-threonine + 2-Oxoglutarate <=> 2-Oxo-3-hydroxy-4-phosphobutanoate + L-Glutamate (R05085, EC 2.6.1.52). Catalysed by phosphoserine aminotransferase: serC (HC341_04985).
(4) O-Phospho-4-hydroxy-L-threonine => 2-Amino-3-oxo-4-phosphonooxybutyrate. O-Phospho-4-hydroxy-L-threonine + NAD+ <=> 2-Amino-3-oxo-4-phosphonooxybutyrate + NADH + H+ (R05681, EC 1.1.1.262). Catalysed by 4-hydroxythreonine-4-phosphate dehydrogenase: pdxA (HC341_15380).
(5) 2-Amino-3-oxo-4-phosphonooxybutyrate => 3-Amino-2-oxopropyl phosphate. 2-Amino-3-oxo-4-phosphonooxybutyrate <=> 3-Amino-2-oxopropyl phosphate + CO2 (R07406, EC 1.1.1.262). Catalysed by 4-hydroxythreonine-4-phosphate dehydrogenase: pdxA.
(6) 3-Amino-2-oxopropyl phosphate => Pyridoxine phosphate. 3-Amino-2-oxopropyl phosphate + 1-Deoxy-D-xylulose 5-phosphate <=> Pyridoxine phosphate + Orthophosphate + 2 H2O (R05838, EC 2.6.99.2). Catalysed by pyridoxine 5-phosphate synthase: pdxJ (HC341_09760).
(7) Pyridoxine phosphate => Pyridoxal phosphate. Pyridoxine phosphate + Oxygen <=> Hydrogen peroxide + Pyridoxal phosphate (R00278, EC 1.4.3.5). Catalysed by pyridoxamine 5'-phosphate oxidase: pdxH (HC341_07810).

[Thiamine biosynthesis, prokaryotes, AIR (+ DXP/glycine) => TMP/TPP (module M00895, partly present)]
(1) Sulfur-carrier protein => Adenylyl-[sulfur-carrier protein]. Reaction R07459. No gene is listed for this step.
(2) Adenylyl-[sulfur-carrier protein] => Thiocarboxy-[sulfur-carrier protein]. Reaction R07461. No gene is listed for this step.
(3) New starting compound: Glycine => Iminoglycine. Glycine + Oxygen <=> Iminoglycine + Hydrogen peroxide (R07463, EC 1.4.3.19). Catalysed by glycine oxidase: HC341_09210.
(4) 1-Deoxy-D-xylulose 5-phosphate + Iminoglycine + Thiocarboxy-[sulfur-carrier protein] => 2-[(2R,5Z)-2-Carboxy-4-methylthiazol-5(2H)-ylidene]ethyl phosphate. 1-Deoxy-D-xylulose 5-phosphate + Iminoglycine + Thiocarboxy-[sulfur-carrier protein] <=> 2-[(2R,5Z)-2-Carboxy-4-methylthiazol-5(2H)-ylidene]ethyl phosphate + Sulfur-carrier protein + 2 H2O (R10247, EC 2.8.1.10). Catalysed by thiazole synthase: HC341_17280.
(5) 2-[(2R,5Z)-2-Carboxy-4-methylthiazol-5(2H)-ylidene]ethyl phosphate => 2-(2-Carboxy-4-methylthiazol-5-yl)ethyl phosphate. Reaction R09977. No gene is listed for this step.
(6) New starting compound: Aminoimidazole ribotide => 4-Amino-2-methyl-5-(phosphooxymethyl)pyrimidine. Aminoimidazole ribotide + S-Adenosyl-L-methionine <=> 4-Amino-2-methyl-5-(phosphooxymethyl)pyrimidine + 5'-Deoxyadenosine + L-Methionine + Formate + CO (R03472, EC 4.1.99.17). Catalysed by phosphomethylpyrimidine synthase: thiC (HC341_09470).
(7) 4-Amino-2-methyl-5-(phosphooxymethyl)pyrimidine => 4-Amino-5-hydroxymethyl-2-methylpyrimidine diphosphate. ATP + 4-Amino-2-methyl-5-(phosphooxymethyl)pyrimidine <=> ADP + 4-Amino-5-hydroxymethyl-2-methylpyrimidine diphosphate (R04509, EC 2.7.4.7). Catalysed by hydroxymethylpyrimidine/phosphomethylpyrimidine kinase: thiD (HC341_10115).
(8) 4-Amino-5-hydroxymethyl-2-methylpyrimidine diphosphate + 2-(2-Carboxy-4-methylthiazol-5-yl)ethyl phosphate => Thiamin monophosphate. 4-Amino-5-hydroxymethyl-2-methylpyrimidine diphosphate + 2-(2-Carboxy-4-methylthiazol-5-yl)ethyl phosphate <=> Thiamin monophosphate + Diphosphate + CO2 (R10712, EC 2.5.1.3). Catalysed by thiamine-phosphate pyrophosphorylase: HC341_15495.
(9) Thiamin monophosphate => Thiamin diphosphate. ATP + Thiamin monophosphate <=> ADP + Thiamin diphosphate (R00617, EC 2.7.4.16). Catalysed by thiamine-monophosphate kinase: thiL (HC341_03255).

[Pantothenate biosynthesis, valine/L-aspartate => pantothenate (module M00119, partly present)]
(1) L-Valine <=> 3-Methyl-2-oxobutanoic acid. L-Valine + 2-Oxoglutarate <=> 3-Methyl-2-oxobutanoic acid + L-Glutamate (R01214, EC 2.6.1.42). Catalysed by branched-chain amino acid aminotransferase: HC341_17730.
(2) 3-Methyl-2-oxobutanoic acid => 2-Dehydropantoate. 5,10-Methylenetetrahydrofolate + 3-Methyl-2-oxobutanoic acid + H2O <=> Tetrahydrofolate + 2-Dehydropantoate (R01226, EC 2.1.2.11). Catalysed by 3-methyl-2-oxobutanoate hydroxymethyltransferase: panB (HC341_12925).
(3) 2-Dehydropantoate => (R)-Pantoate. (R)-Pantoate + NADP+ <=> 2-Dehydropantoate + NADPH + H+ (R02472, EC 1.1.1.169). Catalysed by 2-dehydropantoate 2-reductase: HC341_04625, HC341_12555.
(4) New starting compound: L-Aspartate => beta-Alanine. Reaction R00489. No gene is listed for this step.
(5) (R)-Pantoate + beta-Alanine => Pantothenate. ATP + (R)-Pantoate + beta-Alanine <=> AMP + Diphosphate + Pantothenate (R02473, EC 6.3.2.1). Catalysed by pantoate--beta-alanine ligase: HC341_12920.

[Further reactions]
  Demethylmenaquinol => Menaquinol. Demethylmenaquinol + S-Adenosyl-L-methionine <=> Menaquinol + S-Adenosyl-L-homocysteine (R09736, EC 2.1.1.163). Catalysed by demethylmenaquinone methyltransferase / 2-methoxy-6-polyprenyl-1,4-benzoquinol methylase: HC341_00150.
  Coproporphyrin III => Fe-coproporphyrin III. Fe-coproporphyrin III + 2 H+ <=> Coproporphyrin III + Fe2+ (R11329, EC 4.99.1.9). Catalysed by protoporphyrin/coproporphyrin ferrochelatase: HC341_17935.
  L-Formylkynurenine => L-Kynurenine. L-Formylkynurenine + H2O <=> Formate + L-Kynurenine (R01959, EC 3.5.1.9). Catalysed by arylformamidase: HC341_18215.
  D-Glucose 1-phosphate => UDP-glucose. UTP + D-Glucose 1-phosphate <=> Diphosphate + UDP-glucose (R00289, EC 2.7.7.9). Catalysed by UTP--glucose-1-phosphate uridylyltransferase: galU (HC341_16405).
  UDP-glucose => UDP-glucuronate. UDP-glucose + H2O + 2 NAD+ <=> UDP-glucuronate + 2 NADH + 2 H+ (R00286, EC 1.1.1.22). Catalysed by UDPglucose 6-dehydrogenase: HC341_16430.
  8-Amino-7-(carboxyamino)nonanoate => Dethiobiotin. 8-Amino-7-(carboxyamino)nonanoate + ATP <=> Dethiobiotin + ADP + Orthophosphate (R12934, EC 6.3.3.3). Catalysed by dethiobiotin synthetase: bioD.
  Chorismate => 4-Amino-4-deoxychorismate. Chorismate + L-Glutamine <=> 4-Amino-4-deoxychorismate + L-Glutamate (R01716, EC 2.6.1.85). Catalysed by para-aminobenzoate synthetase component I: pabB (HC341_02325).
  4-Amino-4-deoxychorismate => 4-Aminobenzoate. 4-Amino-4-deoxychorismate <=> 4-Aminobenzoate + Pyruvate (R05553, EC 4.1.3.38). Catalysed by 4-amino-4-deoxychorismate lyase: pabC (HC341_09950).
  Phylloquinone => Phylloquinol. Phylloquinone + NADH + H+ <=> Phylloquinol + NAD+ (R03816, EC 1.6.5.2). Catalysed by NAD(P)H dehydrogenase (quinone): wrbA (HC341_05640), wrbA (HC341_09215).
  Heme => Heme O. Heme + H2O + trans,trans-Farnesyl diphosphate <=> Heme O + Diphosphate (R07411, EC 2.5.1.141). Catalysed by heme o synthase: HC341_16760.
  Heme O => Heme A. Heme O + H2O + 2 Acceptor <=> Heme A + 2 Reduced acceptor (R07412, EC 1.17.99.9). Catalysed by heme a synthase: HC341_16765.
  GTP => 7,8-Dihydroneopterin 3'-triphosphate. GTP + H2O <=> 7,8-Dihydroneopterin 3'-triphosphate + Formate (R00424, EC 3.5.4.16). Catalysed by GTP cyclohydrolase IA: folE (HC341_15575).
  4-Methyl-5-(2-phosphooxyethyl)thiazole + 4-Amino-5-hydroxymethyl-2-methylpyrimidine diphosphate => Thiamin monophosphate. 4-Amino-5-hydroxymethyl-2-methylpyrimidine diphosphate + 4-Methyl-5-(2-phosphooxyethyl)thiazole <=> Diphosphate + Thiamin monophosphate (R03223, EC 2.5.1.3). Catalysed by thiamine-phosphate pyrophosphorylase: HC341_15495.
  Menaquinone => Menaquinol. Menaquinone + H+ + NADH <=> Menaquinol + NAD+ (R02964, EC 1.6.5.2). Catalysed by NAD(P)H dehydrogenase (quinone): wrbA.
  NAD+ => NADP+. ATP + NAD+ <=> ADP + NADP+ (R00104, EC 2.7.1.23). Catalysed by NAD+ kinase: HC341_18020.
  Dihydrofolate <=> Folate. Dihydrofolate + NAD+ <=> Folate + NADH + H+ (R02235, EC 1.5.1.3). Catalysed by dihydrofolate reductase: folA.
  Folate => Tetrahydrofolate. Tetrahydrofolate + 2 NAD+ <=> Folate + 2 NADH + 2 H+ (R00937, EC 1.5.1.3). Catalysed by dihydrofolate reductase: folA.
  Tetrahydrofolate <=> THF-L-glutamate. ATP + Tetrahydrofolate + L-Glutamate <=> ADP + Orthophosphate + THF-L-glutamate (R00942, EC 6.3.2.17). Catalysed by dihydrofolate synthase / folylpolyglutamate synthase: folC.
  Folate => Tetrahydrofolate. Tetrahydrofolate + 2 NADP+ <=> Folate + 2 NADPH + 2 H+ (R00940, EC 1.5.1.3). Catalysed by dihydrofolate reductase: folA.
  Dihydrofolate <=> Folate. Dihydrofolate + NADP+ <=> Folate + NADPH + H+ (R02236, EC 1.5.1.3). Catalysed by dihydrofolate reductase: folA.
  UDP-glucuronate <=> UDP-D-galacturonate (R01385, EC 5.1.3.6). Catalysed by UDP-glucuronate 4-epimerase: HC341_16435.
  4-Amino-5-hydroxymethyl-2-methylpyrimidine => 4-Amino-2-methyl-5-(phosphooxymethyl)pyrimidine. ATP + 4-Amino-5-hydroxymethyl-2-methylpyrimidine <=> ADP + 4-Amino-2-methyl-5-(phosphooxymethyl)pyrimidine (R03471, EC 2.7.1.49). Catalysed by hydroxymethylpyrimidine/phosphomethylpyrimidine kinase: thiD.
  Enzyme N6-(dihydrolipoyl)lysine <=> Enzyme N6-(lipoyl)lysine. Enzyme N6-(dihydrolipoyl)lysine + NAD+ <=> Enzyme N6-(lipoyl)lysine + NADH + H+ (R07618, EC 1.8.1.4). Catalysed by dihydrolipoyl dehydrogenase: lpdA (HC341_00270), lpdA (HC341_00455), HC341_07500.
  L-Methionine => S-Adenosyl-L-methionine. Orthophosphate + Diphosphate + S-Adenosyl-L-methionine <=> ATP + L-Methionine + H2O (R00177, EC 2.5.1.6). Catalysed by S-adenosylmethionine synthetase: HC341_02600.
  Nicotinamide => Nicotinate. Nicotinamide + H2O <=> Nicotinate + Ammonia (R01268, EC 3.5.1.19). Catalysed by nicotinamidase/pyrazinamidase: HC341_02695.
  Nicotinate => Nicotinate D-ribonucleotide. Nicotinate D-ribonucleotide + Diphosphate + ADP + Orthophosphate <=> Nicotinate + 5-Phospho-alpha-D-ribose 1-diphosphate + ATP + H2O + H+ (R01724, EC 6.3.4.21). Catalysed by nicotinate phosphoribosyltransferase: HC341_16175.
  Cob(I)alamin => Cobamide coenzyme. ATP + Cob(I)alamin <=> Triphosphate + Cobamide coenzyme (R01492, EC 2.5.1.17). Catalysed by cob(I)alamin adenosyltransferase: HC341_01605; cob(I)alamin adenosyltransferase: cobO.
  L-Cysteine => [Enzyme]-S-sulfanylcysteine. [Enzyme]-cysteine + L-Cysteine <=> [Enzyme]-S-sulfanylcysteine + L-Alanine (R07460, EC 2.8.1.7). Catalysed by cysteine desulfurase: HC341_07740, HC341_08650.
  Reduced FMN => Dimethylbenzimidazole. Reduced FMN + Oxygen <=> Dimethylbenzimidazole + D-Erythrose 4-phosphate + H2O (R09083, EC 1.13.11.79). Catalysed by 5,6-dimethylbenzimidazole synthase: bluB (HC341_03135).
  7,8-Dihydrobiopterin => Tetrahydrobiopterin. Tetrahydrobiopterin + NADP+ <=> 7,8-Dihydrobiopterin + NADPH + H+ (R11765, EC 1.5.1.3). Catalysed by dihydrofolate reductase: folA.
  THF-polyglutamate <=> THF-polyglutamate. ATP + THF-polyglutamate(n) + L-Glutamate <=> ADP + Orthophosphate + THF-polyglutamate(n+1) (R04241, EC 6.3.2.17). Catalysed by dihydrofolate synthase / folylpolyglutamate synthase: folC.

[Modules complete in this genome]
  Riboflavin biosynthesis, plants and bacteria, GTP => riboflavin/FMN/FAD (M00125)
  Adenine ribonucleotide biosynthesis, IMP => ADP,ATP (M00049)
  Pyrimidine ribonucleotide biosynthesis, UMP => UDP/UTP,CDP/CTP (M00052)
  C1-unit interconversion, prokaryotes (M00140)
  NAD biosynthesis, aspartate => quinolinate => NAD (M00115)
  Ubiquinone biosynthesis, prokaryotes, chorismate (+ polyprenyl-PP) => ubiquinol (M00117)
  Glutathione biosynthesis, glutamate => glutathione (M00118)
  Coenzyme A biosynthesis, pantothenate => CoA (M00120)
  Heme biosynthesis, plants and bacteria, glutamate => heme (M00121)
  Cobalamin biosynthesis, cobyrinate a,c-diamide => cobalamin (M00122)
  Biotin biosynthesis, pimeloyl-ACP/CoA => biotin (M00123)
  Siroheme biosynthesis, glutamyl-tRNA => siroheme (M00846)
  Lipoic acid biosynthesis, plants and bacteria, octanoyl-ACP => dihydrolipoyl-E2/H (M00881)
  Molybdenum cofactor biosynthesis, GTP => molybdenum cofactor (M00880)
